One subsystem of AGORA2 Mycoplasma pneumoniae PO1, a genome-scale metabolic model of Mycoplasma pneumoniae PO1, version 2.01: 3 reactions and 2 genes.
Reactions are grouped by the subsystem they have in other AGORA2 strains.

reaction | equation | compartment | EC | gene rule | PMID
Retinol Isomerase (11-Cis) | All-trans-Retinol <=> 11-cis-retinol | cytoplasm | 5.2.1.7 | tpiA [WP_010874986.1] | -
Long-Chain-Alcohol O-Fatty-Acyltransferase | Palmitoyl-CoA (n-C16:0CoA) + 11-cis-retinol <=> 11-Cis-Retinyl-Palmitate + CoA | cytoplasm | 2.3.1.75, 2.3.1.76, 2.3.1.135 | C680_RS02425 | -
Acyl-CoA:retinol O-acyltransferase | Acyl coenzyme A + All-trans-Retinol <=> Retinyl Ester + CoA + H+ | cytoplasm | - | C680_RS02425 | -

Genes: C680_RS02425, tpiA

Subsystem: Vitamin A metabolism